One subsystem of 380_genome (pavan-kumar-s/community_modelling), a genome-scale metabolic model of an organism or community that the file does not name: 21 reactions and 8 genes.

- 2 Acetyl-CoA <-> CoA + Acetoacetyl-CoA in the cytosol. Acetyl-CoA:acetyl-CoA C-acetyltransferase (EC 2.3.1.16, 2.3.1.9), encoded by NODE_1_46827_45652 or NODE_2_312415_313587 or NODE_2_481448_482620.
- NAD + (S)-3-Hydroxybutyryl-CoA <-> H+ + NADH + Acetoacetyl-CoA in the cytosol. (S)-3-Hydroxybutanoyl-CoA:NAD+ oxidoreductase (EC 1.1.1.35), encoded by NODE_1_44834_44001 or NODE_2_480521_481351.
- Acetyl-CoA + Butyryl-CoA <-> CoA + 3-Oxohexanoyl-CoA in the cytosol. butanoyl-CoA:acetyl-CoA C-butanoyltransferase (EC 2.3.1.9, 2.3.1.16), encoded by NODE_1_46830_45661 or NODE_2_481451_482608 or NODE_2_312418_313575.
- NAD + (S)-Hydroxyhexanoyl-CoA <-> H+ + NADH + 3-Oxohexanoyl-CoA in the cytosol. (S)-Hydroxyhexanoyl-CoA:NAD+ oxidoreductase (EC 1.1.1.35), encoded by NODE_1_44834_44001 or NODE_2_480521_481351.
- NAD + (S)-3-Hydroxyhexadecanoyl-CoA <-> H+ + NADH + 3-Oxopalmitoyl-CoA in the cytosol. (S)-3-Hydroxyhexadecanoyl-CoA:NAD+ oxidoreductase (EC 1.1.1.35), encoded by NODE_1_44834_44001 or NODE_2_480521_481351.
- NAD + (S)-3-Hydroxydodecanoyl-CoA <-> H+ + NADH + 3-Oxododecanoyl-CoA in the cytosol. (S)-3-Hydroxydodecanoyl-CoA:NAD+ oxidoreductase (EC 1.1.1.35), encoded by NODE_1_44834_44001 or NODE_2_480521_481351.
- NAD + (S)-Hydroxydecanoyl-CoA <-> H+ + NADH + 3-Oxodecanoyl-CoA in the cytosol. (S)-Hydroxydecanoyl-CoA:NAD+ oxidoreductase (EC 1.1.1.35), encoded by NODE_1_44834_44001 or NODE_2_480521_481351.
- NAD + (S)-Hydroxyoctanoyl-CoA <-> H+ + NADH + 3-Oxooctanoyl-CoA in the cytosol. (S)-Hydroxyoctanoyl-CoA:NAD+ oxidoreductase (EC 1.1.1.35), encoded by NODE_1_44834_44001 or NODE_2_480521_481351.
- NAD + 3alpha,7alpha,24-Trihydroxy-5beta-cholestanoyl-CoA <-> H+ + NADH + 3alpha,7alpha-Dihydroxy-5beta-24-oxocholestanoyl-CoA in the cytosol. 3alpha,7alpha,24-trihydroxy-5beta-cholestanoyl-CoA:NAD+ oxidoreductase (EC 1.1.1.35), encoded by NODE_1_44834_44001 or NODE_2_480521_481351.
- NAD + 3alpha,7alpha,12alpha,24-Tetrahydroxy-5beta-cholestanoyl-CoA <-> H+ + NADH + 3alpha,7alpha,12alpha-Trihydroxy-5beta-24-oxocholestanoyl-CoA in the cytosol. 3alpha,7alpha,12alpha,24-tetrahydroxy-5beta-cholestanoyl-CoA:NAD+ oxidoreductase (EC 1.1.1.35), encoded by NODE_1_44834_44001 or NODE_2_480521_481351.
- NAD + (24R,25R)-3alpha,7alpha,12alpha,24-Tetrahydroxy-5beta-cholestan-26- oyl-CoA <-> H+ + NADH + 3alpha,7alpha,12alpha-Trihydroxy-5beta-24-oxocholestanoyl-CoA in the cytosol. 3alpha,7alpha,12alpha,24-tetrahydroxy-5beta-cholestanoyl-CoA:NAD+ oxidoreductase (EC 1.1.1.35), encoded by NODE_1_44834_44001 or NODE_2_480521_481351.
- NAD + (Hydroxymethylphenyl)succinyl-CoA <-> H+ + NADH + Benzoylsuccinyl-CoA in the cytosol. (3S)-3-Hydroxyacyl-CoA:NAD+ oxidoreductase (EC 1.1.1.35), encoded by NODE_1_44834_44001 or NODE_2_480521_481351.
- H+ + NADH + 3-Oxoadipyl-CoA -> NAD + (3S)-3-Hydroxyadipyl-CoA in the cytosol. (S)-3-hydroxyacyl-CoA:NAD+ oxidoreductase (EC 1.1.1.35), encoded by NODE_1_44834_44001 or NODE_2_480521_481351.
- NAD + (S)-3-Hydroxyacyl-CoA <-> H+ + NADH + 3-Oxoacyl-CoA in the cytosol. (3S)-3-Hydroxyacyl-CoA:NAD+ oxidoreductase (EC 1.1.1.35), encoded by NODE_1_44834_44001 or NODE_2_480521_481351.
- H+ + NADH + 3-Oxotetradecanoyl-CoA -> NAD + (S)-3-Hydroxytetradecanoyl-CoA in the cytosol. (S)-3-Hydroxytetradecanoyl-CoA:NAD+ oxidoreductase (EC 1.1.1.35), encoded by NODE_1_44834_44001 or NODE_2_480521_481351.
- NAD + 3-Hydroxy-OPC8-CoA <-> H+ + NADH + 3-Oxo-OPC8-CoA in the cytosol. rxn07680 (EC 1.1.1.35), encoded by NODE_1_44834_44001 or NODE_2_480521_481351.
- NAD + 3-Hydroxy-OPC6-CoA <-> H+ + NADH + 3-Oxo-OPC6-CoA in the cytosol. rxn07684 (EC 1.1.1.35), encoded by NODE_1_44834_44001 or NODE_2_480521_481351.
- NAD + 3-Hydroxy-OPC4-CoA <-> H+ + NADH + 3-Oxo-OPC4-CoA in the cytosol. rxn07688 (EC 1.1.1.35), encoded by NODE_1_44834_44001 or NODE_2_480521_481351.
- NAD + 3-Hydroxy-5-methylhex-4-enoyl-CoA <-> H+ + NADH + 5-Methyl-3-oxo-4-hexenoyl-CoA in the cytosol. 3-hydroxy-5-methylhex-4-enoyl-CoA:NAD+ oxidoreductase (EC 1.1.1.35), encoded by NODE_1_44834_44001 or NODE_2_480521_481351.
- NAD + (S)-3-Hydroxyoctadecanoyl-CoA -> H+ + NADH + 3-Oxostearoyl-CoA in the cytosol. 3-hydroxyacyl-CoA dehydrogenase (3-oxooctadecanoyl-CoA) (EC 1.1.1.35), encoded by NODE_1_44834_44001 or NODE_2_480521_481351.
- NAD + (2R)-3-hydroxy-2-methylpropanoate <-> H+ + NADH + (2S)-2-methyl-3-oxopropanoate in the cytosol. 3-Hydroxy-2-methylpropanoate:NAD+ oxidoreductase (EC 1.1.1.35), encoded by NODE_1_44834_44001 or NODE_2_480521_481351.

Genes: NODE_1_46827_45652, NODE_2_312415_313587, NODE_2_481448_482620, NODE_1_46830_45661, NODE_2_481451_482608, NODE_2_312418_313575, NODE_1_44834_44001, NODE_2_480521_481351

Subsystem: 2-methylpropene degradation